EMBL GEMs Providencia stuartii MRSN 2154: Reactions with no subsystem
Organism: Providencia stuartii MRSN 2154
16 reactions and 11 genes.

- H+ + NADPH + Flavodoxin (oxidized) - obsolete => NADP+ + Flavodoxin (reduced) - obsolete in the cytosol. Flavodoxin reductase (NADPH) (EC 1.19.1.1, 1.19.1.), encoded by (fldB [WP_014656387_1] and fpr [WP_014657238_1]) or (fpr [WP_014657238_1] and fldA [WP_014657842_1]).
- Glutaredoxin (oxidized) + 2 Reduced glutathione => Glutaredoxin (reduced) + Oxidized glutathione in the cytosol. Glutaredoxin reductase (EC 1.8.4.2), encoded by VQ573_RS14225 [WP_004918038_1] or VQ573_RS11600 [WP_014658226_1] or grxB [WP_014658306_1].
- 2 Reduced glutathione + S-Sulfo-L-cysteine <=> L-Cysteine + Oxidized glutathione + H+ + Sulfite in the cytosol. SCYSSL, no gene assigned.
- 0.000215957 10-Formyltetrahydrofolate + 0.497466 L-Alanine + 0.000215957 S-Adenosyl-L-methionine + 0.286451 L-Arginine + 0.233442 L-Asparagine + 0.233442 L-Aspartate + 52.4155 ATP + 0.00504062 Calcium + 0.00504062 Chloride + 0.000557809 CoA + 9.68419e-05 Co2+ + 0.129292 CTP + 0.000686609 Cu2+ + 0.0886878 L-Cysteine + 0.0253397 DATP + 0.0261638 DCTP + 0.0261638 DGTP + 0.0253397 DTTP + 0.000215957 FAD + 0.00650293 Fe2+ + 0.00756142 Fe3+ + 0.254849 L-Glutamine + 0.254849 L-Glutamate + 0.59329 Glycine + 0.208303 GTP + 47.0666 H2O + 0.0917461 L-Histidine + 0.281354 L-Isoleucine + 0.189029 Potassium + 0.436303 L-Leucine + 0.332324 L-Lysine + 0.148832 L-Methionine + 0.00840103 Magnesium + 0.000215957 5,10-Methylenetetrahydrofolate + 0.000669178 Mn2+ + 9.68419e-05 Menaquinol 8 + 0.00177318 NAD+ + 0.000432883 NADP+ + 0.179414 L-Phenylalanine + 0.214074 L-Proline + 0.000215957 Pyridoxal 5'-phosphate + 0.000215957 Riboflavin + 0.208977 L-Serine + 0.004201 Sulfate + 0.000215957 5,6,7,8-Tetrahydrofolate + 0.000215957 Thiamine diphosphate + 0.245675 L-Threonine + 0.0550478 L-Tryptophan + 0.133541 L-Tyrosine + 0.0968419 Undecaprenyl-diphospho-N-acetylmuramoyl-(N-acetylglucosamine)-L-ala-D-glu-meso-2,6-diaminopimeloyl-D-ala-D-ala + 0.139553 UTP + 0.409798 L-Valine + 0.000330231 Zinc => 52.2462 ADP + 52.2462 H+ + 52.242 Phosphate + 0.749462 Diphosphate in the cytosol. Biomass reaction, no gene assigned.
- 4-Hydroxy-2-oxopentanoate => Acetaldehyde + Pyruvate in the cytosol. HOPNTAL3 (EC 4.1.3.39), no gene assigned.
- (S)-2-Acetolactate + H+ + NADPH => (R)-2,3-Dihydroxy-3-methylbutanoate + NADP+ in the cytosol. Acetohydroxy acid isomeroreductase (EC 1.1.1.86), encoded by ilvC [WP_014657279_1].
- 3-Oxohexanoyl-CoA + CoA => Acetyl-CoA + Butanoyl-CoA in the cytosol. 3-ketoacyl-CoA thiolase (EC 2.3.1.9), encoded by fadI [WP_004921245_1] or fadA [WP_014656857_1].
- 3-Oxooctanoyl-CoA + CoA => Acetyl-CoA + Hexanoyl-CoA (n-C6:0CoA) in the cytosol. 3-ketoacyl-CoA thiolase (EC 2.3.1.9), encoded by fadI [WP_004921245_1] or fadA [WP_014656857_1].
- 3-Oxodecanoyl-CoA + CoA => Acetyl-CoA + Octanoyl-CoA (n-C8:0CoA) in the cytosol. 3-ketoacyl-CoA thiolase (EC 2.3.1.9), encoded by fadI [WP_004921245_1] or fadA [WP_014656857_1].
- 3-Oxododecanoyl-CoA + CoA => Acetyl-CoA + Decanoyl-CoA (n-C10:0CoA) in the cytosol. 3-ketoacyl-CoA thiolase (EC 2.3.1.9), encoded by fadI [WP_004921245_1] or fadA [WP_014656857_1].
- 3-Oxotetradecanoyl-CoA + CoA => Acetyl-CoA + Dodecanoyl-CoA (n-C12:0CoA) in the cytosol. 3-ketoacyl-CoA thiolase (EC 2.3.1.9), encoded by fadI [WP_004921245_1] or fadA [WP_014656857_1].
- 3-Oxohexadecanoyl-CoA + CoA => Acetyl-CoA + Tetradecanoyl-CoA (n-C14:0CoA) in the cytosol. 3-ketoacyl-CoA thiolase (EC 2.3.1.9), encoded by fadI [WP_004921245_1] or fadA [WP_014656857_1].
- 16 ATP + 16 H2O + 4 Ferredoxin (reduced form 4:2) + Nitrogen => 16 ADP + 6 H+ + H2 + 2 Ammonium + 16 Phosphate + 4 Ferredoxin (oxidized form 4:2) in the cytosol. Nitrogenase, no gene assigned.
- H2O + Phosphonate => H2 + Phosphate in the periplasm. Phosphonate hydrogenase (periplasm), encoded by phoA [WP_014656836_1].
- H2O + L Cystathionine => L-Homocysteine + Ammonium + Pyruvate in the cytosol. Cystathionine b lyase, no gene assigned.
- L-Homocysteine + L-Serine => H2O + L Cystathionine in the cytosol. Cystathionine b synthase, encoded by VQ573_RS00155 [WP_004924012_1].

Genes: VQ573_RS00155, fldB, fpr, fldA, VQ573_RS14225, VQ573_RS11600, grxB, ilvC, fadI, fadA, phoA